One subsystem of AGORA2 Campylobacter jejuni subsp jejuni 04197, a genome-scale metabolic model of Campylobacter jejuni subsp jejuni 04197, version 2.01: 9 reactions and 12 genes.

1. Carbamoyl-Phosphate Synthase (Glutamine-Hydrolysing), EC 6.3.5.5
   2 ATP + L-glutamine + H2O + Bicarbonate → 2 ADP + Carbamoyl phosphate + L-glutamate + 2 H+ + phosphate  (cytosol)
   Genes: 1111075.3.132_1.peg or 1111075.3.1722_4.peg

2. aspartate carbamoyltransferase, EC 2.1.3.2
   L-aspartate + Carbamoyl phosphate → N-Carbamoyl-L-aspartate + H+ + phosphate  (cytosol)
   Genes: 1111075.3.982_5.peg

3. Dihydroorotase, EC 3.5.2.3
   (S)-dihydroorotate + H2O ⇌ N-Carbamoyl-L-aspartate + H+  (cytosol)
   Genes: 1111075.3.1699_6.peg

4. CTP Synthase (Glutamine), EC 6.3.4.2
   ATP + L-glutamine + H2O + UTP → ADP + CTP + L-glutamate + 2 H+ + phosphate  (cytosol)
   Genes: 1111075.3.685_19.peg

5. dihydoorotic acid dehydrogenase (quinone8), EC 1.3.5.2
   (S)-dihydroorotate + Ubiquinone-8 → Orotate + Ubiquinol-8  (cytosol)
   Genes: 1111075.3.1561_7.peg

6. Orotidine-5-phosphate pyrophosphate phosphoribosyltransferase, EC 2.4.2.10
   Orotate + 5-Phospho-alpha-D-ribose 1-diphosphate → Orotidine 5-phosphate + Diphosphate  (cytosol)
   Genes: 1111075.3.1391_13.peg

7. Orotidine-5-Phosphate Decarboxylase, EC 4.1.1.23
   H+ + Orotidine 5-phosphate → CO2 + UMP  (cytosol)
   Genes: 1111075.3.825_14.peg

8. dihydroorotic acid (menaquinone-8), EC 1.3.5.2
   (S)-dihydroorotate + Menaquinone 8 → Menaquinol 8 + Orotate  (cytosol)
   Genes: 1111075.3.1561_7.peg

9. yUMP synthetase, EC 4.2.1.70
   alpha-D-Ribose 5-phosphate + uracil ⇌ H2O + Pseudouridine 5-phosphate  (cytosol)
   Genes: (CJMHH4_RS06675 and CJMHH4_RS05050) or (unknown gene and CJMHH4_RS02785 and unknown gene and WP_002853086.1 and unknown genes

Subsystem: Pyrimidine synthesis